AGORA2 Yersinia enterocolitica IP 10393: Beta-alanine metabolism
Organism: Yersinia enterocolitica IP 10393
8 reactions and 14 genes.

- 4-Aminobutanal + H2O + NAD+ → 4-Aminobutanoate + 2 H+ + NADH in the cytosol. Aminobutyraldehyde Dehydrogenase (EC 1.2.1.-, 1.2.1.19, 1.2.1.3), encoded by (WP_005157703.1 or WP_005162909.1) or (D322_RS13020 or WP_005158505.1 or WP_005178403.1).
- 4-Aminobutanal + H2O + NADP+ ⇌ 4-Aminobutanoate + 2 H+ + NADPH in the cytosol. 4-Aminobutyraldehyde:nad[c]+ oxidoreductase (EC 1.2.1.3), encoded by WP_005162909.1 or WP_005157703.1.
- L-aspartate + H+ → beta-alanine + CO2 in the cytosol. Aspartate 1-Decarboxylase (EC 4.1.1.11, 4.1.1.15), encoded by 1243181.3.3755.peg.
- Anserine + H2O ⇌ 3-Methylhistidine + beta-alanine in the cytosol. beta-Alanyl-N(pai)-methyl-L-histidine hydrolase, encoded by WP_005165579.1.
- beta-Alanopine + H2O + NAD+ ⇌ beta-alanine + H+ + NADH + Pyruvate in the cytosol. N-(D-1-carboxyethyl)-beta-alanine:NAD+ oxidoreductase(beta-alanine-forming), encoded by WP_005156972.1 or D322_RS02730 or WP_005159247.1.
- H2O + N-Acetyl-beta-alanine ⇌ Acetate + beta-alanine in the cytosol. N-Acetyl-beta-alanine amidohydrolase, encoded by WP_005163358.1 or D322_RS07015.
- beta-Alanyl-CoA ⇌ H+ + Ammonium + acryloyl-CoA(4-) in the cytosol. beta-Alanyl-CoA cmmonia-lyase, encoded by WP_005163844.1 or D322_RS01335.
- beta-Aminopropion aldehyde + H2O + NAD+ → beta-alanine + 2 H+ + NADH in the cytosol. Beta-Aminopropion Aldehyde:NAD+ Oxidoreductase, encoded by WP_005157703.1 or WP_005162909.1.

Genes: WP_005157703.1, WP_005162909.1, D322_RS13020, WP_005158505.1, WP_005178403.1, 1243181.3.3755.peg, WP_005163844.1, D322_RS01335, WP_005165579.1, WP_005156972.1, D322_RS02730, WP_005159247.1, WP_005163358.1, D322_RS07015